One subsystem of AGORA2 Stenotrophomonas maltophilia PML168, a genome-scale metabolic model of Stenotrophomonas maltophilia PML168, version 2.01: 14 reactions and 24 genes.

1. arabinose-5-phosphate isomerase, EC 5.3.1.13
   D-ribulose 5-phosphate(2-) <-> D-Arabinose 5-phosphate  (cytosol)
   Genes: BN96_RS15750 or BN96_RS08910
   MetaNetX MNXR300

2. D-Arabinonate hydro-lyase
   D-Arabinonate <-> 2-Dehydro-3-deoxy-D-xylonate + Water  (cytosol)
   Genes: WP_019184469.1

3. L-arabinose isomerase, EC 5.3.1.4
   L-arabinose <-> L-Ribulose  (cytosol)
   Genes: BN96_RS00945
   MetaNetX MNXR5440

4. 2-dehydro-3-deoxygluconokinase, EC 2.7.1.178, 2.7.1.45
   2-Dehydro-3-deoxy-D-gluconate + ATP -> 2-Dehydro-3-deoxy-D-gluconate 6-phosphate + ADP + proton  (cytosol)
   Genes: BN96_RS16525 or BN96_RS08820

5. 2-deoxy-D-gluconate 3-dehydrogenase
   2-Dehydro-3-deoxy-D-gluconate + Nicotinamide adenine dinucleotide <-> 2,5-Diketo-3-deoxy-D-gluconate + proton + Nicotinamide adenine dinucleotide - reduced  (cytosol)
   Genes: WP_019184096.1 or BN96_RS08915

6. 2-deoxy-D-gluconate 3-dehydrogenase
   2-Deoxy-D-gluconate + Nicotinamide adenine dinucleotide <-> 3-Dehydro-2-deoxy-D-gluconate + proton + Nicotinamide adenine dinucleotide - reduced  (cytosol)
   Genes: BN96_RS08915 or WP_019184096.1

7. D ribose aldose ketose isomerase
   D-ribose <-> D-ribulose  (cytosol)
   Genes: BN96_RS01395 or BN96_RS21530
   MetaNetX MNXR71594

8. D-Galactono-1,4-lactone hydroxyacylhydrolase
   gamma-D-Galactonolactone + Water <-> D-Galactonate + proton  (cytosol)
   Genes: WP_019184867.1 or WP_019186108.1

9. glucuronate isomerase (D-glucuronate), EC 5.3.1.12
   D-glucuronate <-> D-Fructuronate  (cytosol)
   Genes: WP_019183002.1
   MetaNetX MNXR2849

10. glucuronate isomerase (D-galacturonate), EC 5.3.1.12
   D-Galacturonate <-> D-Tagaturonate  (cytosol)
   Genes: WP_019183002.1
   MetaNetX MNXR84894

11. L-ribulose-5-phosphate 3-epimerase, EC 5.1.3.22, 5.-.-.-
   L-Ribulose 5-phosphate <-> L-Xylulose 5-phosphate  (cytosol)
   Genes: 1118235.3.2881_38.peg
   MetaNetX MNXR5347

12. L-ribulose-phosphate 4-epimerase, EC 5.1.3.4
   L-Ribulose 5-phosphate <-> D-xylulose 5-phosphate(2-)  (cytosol)
   Genes: WP_019182989.1
   MetaNetX MNXR4588

13. UDPglucoseNAD+ oxidoreductase, EC 1.1.1.22
   Water + 2 Nicotinamide adenine dinucleotide + UDPglucose <-> 3 proton + 2 Nicotinamide adenine dinucleotide - reduced + UDP-D-glucuronate  (cytosol)
   Genes: BN96_RS03440 or BN96_RS18545 or WP_019183059.1 or BN96_RS04965 or WP_019185947.1
   MetaNetX MNXR70030

14. xylose isomerase, EC 5.3.1.5
   aldehydo-D-xylose <-> D-xylulose  (cytosol)
   Genes: (BN96_RS04560 or WP_019183279.1) or (BN96_RS04520 or WP_019183272.1)
   MetaNetX MNXR93714

Subsystem: Pentose and glucuronate interconversions